Path2Models BMID000000141046: Reactions with no subsystem (part 3 of 7)
Organism: Bordetella petrii (strain ATCC BAA-461 / DSM 12804 / CCUG 43448)
834 reactions and 940 genes.

245. MNXR62742_i, EC 1.1.1.100
   H(+) + NADPH + a 3-oxo-docosapentaenoyl [acp] ⇌ NADP(+) + 3R-hydroxy-docosapentaenoyl [acp]  (intracellular)
   Genes: MetaCyc_GJBO_46_MONOMER or MetaCyc_GJBO_1301_MONOMER or MetaCyc_GJBO_1530_MONOMER or MetaCyc_GJBO_1676_MONOMER or MetaCyc_GJBO_1779_MONOMER or MetaCyc_GJBO_1989_MONOMER or MetaCyc_GJBO_3719_MONOMER or MetaCyc_GJBO_3750_MONOMER or MetaCyc_GJBO_3844_MONOMER or MetaCyc_GJBO_4230_MONOMER or MetaCyc_GJBO_4431_MONOMER or MetaCyc_GJBO_4439_MONOMER or MetaCyc_GJBO_4506_MONOMER

246. MNXR64056_i, EC 1.1.1.100
   H(+) + a cis,cis-delta7,25-3-oxo-C44:2-[acp] + NADPH ⇌ a cis,cis-delta7,25-3-hydroxyC44:2-[acp] + NADP(+)  (intracellular)
   Genes: MetaCyc_GJBO_46_MONOMER or MetaCyc_GJBO_1301_MONOMER or MetaCyc_GJBO_1530_MONOMER or MetaCyc_GJBO_1676_MONOMER or MetaCyc_GJBO_1779_MONOMER or MetaCyc_GJBO_1989_MONOMER or MetaCyc_GJBO_3719_MONOMER or MetaCyc_GJBO_3750_MONOMER or MetaCyc_GJBO_3844_MONOMER or MetaCyc_GJBO_4230_MONOMER or MetaCyc_GJBO_4431_MONOMER or MetaCyc_GJBO_4439_MONOMER or MetaCyc_GJBO_4506_MONOMER

247. MNXR64080_i, EC 1.1.1.100
   H(+) + a cis-delta5-3-oxo-C24:1-[acp] + NADPH ⇌ a cis-delta5-3-hydroxyC24:1-[acp] + NADP(+)  (intracellular)
   Genes: MetaCyc_GJBO_46_MONOMER or MetaCyc_GJBO_1301_MONOMER or MetaCyc_GJBO_1530_MONOMER or MetaCyc_GJBO_1676_MONOMER or MetaCyc_GJBO_1779_MONOMER or MetaCyc_GJBO_1989_MONOMER or MetaCyc_GJBO_3719_MONOMER or MetaCyc_GJBO_3750_MONOMER or MetaCyc_GJBO_3844_MONOMER or MetaCyc_GJBO_4230_MONOMER or MetaCyc_GJBO_4431_MONOMER or MetaCyc_GJBO_4439_MONOMER or MetaCyc_GJBO_4506_MONOMER

248. MNXR24381_i, EC 1.3.1.-
   a (1'-hydroxy-3',5'-dioxo-2'-(3''-oxobutanoyl)cyclohexyl)-3,5-dioxohexanethioate-[PKS-acp] + NADPH ⇌ a (1',5'-dihydroxy-3'-oxo-2'-(3''-oxobutanoyl)cyclohexyl)-3,5-dioxohexanethioate-[PKS-acp] + NADP(+)  (intracellular)
   Genes: MetaCyc_GJBO_4261_MONOMER

249. MNXR64017_i, EC 1.1.1.100
   H(+) + a cis,cis-delta15,33-3-oxo-C52:2-[acp] + NADPH ⇌ a cis,cis-delta15,33-3-hydroxy C52:2-[acp] + NADP(+)  (intracellular)
   Genes: MetaCyc_GJBO_46_MONOMER or MetaCyc_GJBO_1301_MONOMER or MetaCyc_GJBO_1530_MONOMER or MetaCyc_GJBO_1676_MONOMER or MetaCyc_GJBO_1779_MONOMER or MetaCyc_GJBO_1989_MONOMER or MetaCyc_GJBO_3719_MONOMER or MetaCyc_GJBO_3750_MONOMER or MetaCyc_GJBO_3844_MONOMER or MetaCyc_GJBO_4230_MONOMER or MetaCyc_GJBO_4431_MONOMER or MetaCyc_GJBO_4439_MONOMER or MetaCyc_GJBO_4506_MONOMER

250. MNXR64024_i, EC 1.1.1.100
   H(+) + a cis,cis-delta5,23-3-oxo-C42:2-[acp] + NADPH ⇌ a cis,cis-delta5,23-3-hydroxyC42:2-[acp] + NADP(+)  (intracellular)
   Genes: MetaCyc_GJBO_46_MONOMER or MetaCyc_GJBO_1301_MONOMER or MetaCyc_GJBO_1530_MONOMER or MetaCyc_GJBO_1676_MONOMER or MetaCyc_GJBO_1779_MONOMER or MetaCyc_GJBO_1989_MONOMER or MetaCyc_GJBO_3719_MONOMER or MetaCyc_GJBO_3750_MONOMER or MetaCyc_GJBO_3844_MONOMER or MetaCyc_GJBO_4230_MONOMER or MetaCyc_GJBO_4431_MONOMER or MetaCyc_GJBO_4439_MONOMER or MetaCyc_GJBO_4506_MONOMER

251. MNXR24442_i, EC 1.1.1.100
   NADPH + a 3-oxo-behenoyl-[acp] ⇌ NADP(+) + a (R)-3-hydroxybehenoyl-[acp]  (intracellular)
   Genes: MetaCyc_GJBO_46_MONOMER or MetaCyc_GJBO_1301_MONOMER or MetaCyc_GJBO_1530_MONOMER or MetaCyc_GJBO_1676_MONOMER or MetaCyc_GJBO_1779_MONOMER or MetaCyc_GJBO_1989_MONOMER or MetaCyc_GJBO_3719_MONOMER or MetaCyc_GJBO_3750_MONOMER or MetaCyc_GJBO_3844_MONOMER or MetaCyc_GJBO_4230_MONOMER or MetaCyc_GJBO_4431_MONOMER or MetaCyc_GJBO_4439_MONOMER or MetaCyc_GJBO_4506_MONOMER

252. protein-dithiol:NADP+ oxidoreductase (MNXR7442_i), EC 1.8.1.8
   H(+) + [protein]-disulfide + NADPH ⇌ [protein]-dithiol + NADP(+)  (intracellular)
   Genes: MetaCyc_GJBO_2581_MONOMER

253. MNXR19616_i, EC 1.1.1.100
   H(+) + NADPH + a 3-oxoacyl-[acp] ⇌ NADP(+) + a (3R)-3-hydroxyacyl-[acyl-carrier protein]  (intracellular)
   Genes: MetaCyc_GJBO_46_MONOMER or MetaCyc_GJBO_1301_MONOMER or MetaCyc_GJBO_1530_MONOMER or MetaCyc_GJBO_1676_MONOMER or MetaCyc_GJBO_1779_MONOMER or MetaCyc_GJBO_1989_MONOMER or MetaCyc_GJBO_3719_MONOMER or MetaCyc_GJBO_3750_MONOMER or MetaCyc_GJBO_3844_MONOMER or MetaCyc_GJBO_4230_MONOMER or MetaCyc_GJBO_4431_MONOMER or MetaCyc_GJBO_4439_MONOMER or MetaCyc_GJBO_4506_MONOMER

254. MNXR19611_i, EC 4.2.1.59
   H2O + a trans-2-enoyl-[acyl-carrier protein] ⇌ a (3R)-3-hydroxyacyl-[acyl-carrier protein]  (intracellular)

255. MNXR21510_i, EC 1.1.1.100
   H(+) + a 3-oxo-pimelyl-[acp] methyl ester + NADPH ⇌ a 3R-hydroxypimelyl-[acp] methyl ester + NADP(+)  (intracellular)

256. MNXR21511_i, EC 4.2.1.59
   a 3R-hydroxypimelyl-[acp] methyl ester ⇌ an enoylpimelyl-[acp] methyl ester + H2O  (intracellular)

257. MNXR64040_i, EC 1.1.1.100
   H(+) + a cis,cis-delta7,19-3-oxo-C38:2-[acp] + NADPH ⇌ a cis,cis-delta7,19-3-hydroxyC38:2-[acp] + NADP(+)  (intracellular)
   Genes: MetaCyc_GJBO_46_MONOMER or MetaCyc_GJBO_1301_MONOMER or MetaCyc_GJBO_1530_MONOMER or MetaCyc_GJBO_1676_MONOMER or MetaCyc_GJBO_1779_MONOMER or MetaCyc_GJBO_1989_MONOMER or MetaCyc_GJBO_3719_MONOMER or MetaCyc_GJBO_3750_MONOMER or MetaCyc_GJBO_3844_MONOMER or MetaCyc_GJBO_4230_MONOMER or MetaCyc_GJBO_4431_MONOMER or MetaCyc_GJBO_4439_MONOMER or MetaCyc_GJBO_4506_MONOMER

258. MNXR64074_i, EC 1.1.1.100
   H(+) + a cis,cis-delta21,39-3-oxo-C58:2-[acp] + NADPH ⇌ a cis,cis-delta21,39-3-hydroxyC58:2-[acp] + NADP(+)  (intracellular)
   Genes: MetaCyc_GJBO_46_MONOMER or MetaCyc_GJBO_1301_MONOMER or MetaCyc_GJBO_1530_MONOMER or MetaCyc_GJBO_1676_MONOMER or MetaCyc_GJBO_1779_MONOMER or MetaCyc_GJBO_1989_MONOMER or MetaCyc_GJBO_3719_MONOMER or MetaCyc_GJBO_3750_MONOMER or MetaCyc_GJBO_3844_MONOMER or MetaCyc_GJBO_4230_MONOMER or MetaCyc_GJBO_4431_MONOMER or MetaCyc_GJBO_4439_MONOMER or MetaCyc_GJBO_4506_MONOMER

259. MNXR64085_i, EC 1.1.1.100
   H(+) + a cis,cis-delta11,29-3-oxo-C48:2-[acp] + NADPH ⇌ a cis,cis-delta11,29-3-hydroxy C48:2-[acp] + NADP(+)  (intracellular)
   Genes: MetaCyc_GJBO_46_MONOMER or MetaCyc_GJBO_1301_MONOMER or MetaCyc_GJBO_1530_MONOMER or MetaCyc_GJBO_1676_MONOMER or MetaCyc_GJBO_1779_MONOMER or MetaCyc_GJBO_1989_MONOMER or MetaCyc_GJBO_3719_MONOMER or MetaCyc_GJBO_3750_MONOMER or MetaCyc_GJBO_3844_MONOMER or MetaCyc_GJBO_4230_MONOMER or MetaCyc_GJBO_4431_MONOMER or MetaCyc_GJBO_4439_MONOMER or MetaCyc_GJBO_4506_MONOMER

260. MNXR64091_i, EC 1.1.1.100
   H(+) + a cis,cis-delta19,31-3-oxo-C50:2-[acp] + NADPH ⇌ a cis,cis-delta19,31-3-hydroxyC50:2-[acp] + NADP(+)  (intracellular)
   Genes: MetaCyc_GJBO_46_MONOMER or MetaCyc_GJBO_1301_MONOMER or MetaCyc_GJBO_1530_MONOMER or MetaCyc_GJBO_1676_MONOMER or MetaCyc_GJBO_1779_MONOMER or MetaCyc_GJBO_1989_MONOMER or MetaCyc_GJBO_3719_MONOMER or MetaCyc_GJBO_3750_MONOMER or MetaCyc_GJBO_3844_MONOMER or MetaCyc_GJBO_4230_MONOMER or MetaCyc_GJBO_4431_MONOMER or MetaCyc_GJBO_4439_MONOMER or MetaCyc_GJBO_4506_MONOMER

261. MNXR20965_i, EC 1.1.1.100
   H(+) + a 3-oxo-cis-Δ7-tetradecenoyl-[acp] + NADPH ⇌ a 3R-hydroxy cis Δ7-tetradecenoyl-[acp] + NADP(+)  (intracellular)
   Genes: MetaCyc_GJBO_46_MONOMER or MetaCyc_GJBO_1301_MONOMER or MetaCyc_GJBO_1530_MONOMER or MetaCyc_GJBO_1676_MONOMER or MetaCyc_GJBO_1779_MONOMER or MetaCyc_GJBO_1989_MONOMER or MetaCyc_GJBO_3719_MONOMER or MetaCyc_GJBO_3750_MONOMER or MetaCyc_GJBO_3844_MONOMER or MetaCyc_GJBO_4230_MONOMER or MetaCyc_GJBO_4431_MONOMER or MetaCyc_GJBO_4439_MONOMER or MetaCyc_GJBO_4506_MONOMER

262. MNXR20966_i, EC 4.2.1.59
   a 3R-hydroxy cis Δ7-tetradecenoyl-[acp] ⇌ a trans-Δ3-cis-Δ7-tetradecenoyl-[acp] + H2O  (intracellular)

263. MNXR23892_i, EC 1.1.1.100
   H(+) + a 3-oxo-cis-vaccenoyl-[acp] + NADPH ⇌ a (R)-3-hydroxy-cis-vaccenoyl-[acp] + NADP(+)  (intracellular)

264. MNXR23893_i, EC 4.2.1.59
   a (R)-3-hydroxy-cis-vaccenoyl-[acp] ⇌ a cis-vaccen-2-enoyl-[acp] + H2O  (intracellular)

265. MNXR23894_i
   H(+) + a cis-vaccen-2-enoyl-[acp] + NADPH ⇌ a cis-vaccenoyl-[acp] + NADP(+)  (intracellular)

266. MNXR37890_i, EC 3.1.2.14
   H(+) + cis-vaccenate + holo-[acyl-carrier protein] ⇌ a cis-vaccenoyl-[acp] + H2O  (intracellular)

267. MNXR64031_i, EC 1.1.1.100
   H(+) + a cis,cis-delta13,25-3-oxo-C44:2-[acp] + NADPH ⇌ a cis,cis-delta13,25-3-hydroxyC44:2-[acp] + NADP(+)  (intracellular)
   Genes: MetaCyc_GJBO_46_MONOMER or MetaCyc_GJBO_1301_MONOMER or MetaCyc_GJBO_1530_MONOMER or MetaCyc_GJBO_1676_MONOMER or MetaCyc_GJBO_1779_MONOMER or MetaCyc_GJBO_1989_MONOMER or MetaCyc_GJBO_3719_MONOMER or MetaCyc_GJBO_3750_MONOMER or MetaCyc_GJBO_3844_MONOMER or MetaCyc_GJBO_4230_MONOMER or MetaCyc_GJBO_4431_MONOMER or MetaCyc_GJBO_4439_MONOMER or MetaCyc_GJBO_4506_MONOMER

268. MNXR64012_i, EC 1.1.1.100
   H(+) + a cis-delta19-3-oxo-C38:1-[acp] + NADPH ⇌ a cis-delta19-3-hydroxyC38:1-[acp] + NADP(+)  (intracellular)

269. MNXR21508_i, EC 1.3.1.10
   H(+) + an enoylglutaryl-[acp] methyl ester + NADPH ⇌ a glutaryl-[acp] methyl ester + NADP(+)  (intracellular)

270. MNXR37413_i, EC 2.3.1.41
   a 3-oxo-pimelyl-[acp] methyl ester + CO(2) + holo-[acyl-carrier protein] ⇌ a glutaryl-[acp] methyl ester + a malonyl-[acp]  (intracellular)
   Genes: MetaCyc_GJBO_1777_MONOMER or MetaCyc_GJBO_1781_MONOMER or MetaCyc_GJBO_4190_MONOMER or MetaCyc_GJBO_4504_MONOMER or MetaCyc_GJBO_4507_MONOMER

271. MNXR64033_i, EC 2.3.1.41
   a cis-delta7-C26:1-[acp] + a malonyl-[acp] ⇌ a cis-delta9-3-oxo-C28:1-[acp] + CO(2) + holo-[acyl-carrier protein]  (intracellular)
   Genes: MetaCyc_GJBO_1777_MONOMER or MetaCyc_GJBO_1781_MONOMER or MetaCyc_GJBO_4190_MONOMER or MetaCyc_GJBO_4504_MONOMER or MetaCyc_GJBO_4507_MONOMER

272. MNXR64035_i, EC 1.1.1.100
   H(+) + a cis-delta9-3-oxo-C28:1-[acp] + NADPH ⇌ a cis-delta9-3-hydroxyC28:1-[acp] + NADP(+)  (intracellular)

273. MNXR23882_i, EC 1.1.1.100
   H(+) + NADPH + a 3-oxo-palmitoyl-[acp] ⇌ an (R)-3-hydroxypalmitoyl-[acp] + NADP(+)  (intracellular)

274. MNXR20008_i, EC 4.2.1.59
   H2O + a trans hexadecenoyl-[acp] ⇌ an (R)-3-hydroxypalmitoyl-[acp]  (intracellular)

275. MNXR64021_i, EC 1.1.1.100
   H(+) + a cis-delta11-3-oxo-C30:1-[acp] + NADPH ⇌ a cis-delta11-3-hydroxyC30:1-[acp] + NADP(+)  (intracellular)

276. MNXR64079_i, EC 1.1.1.100
   H(+) + a cis,cis-delta17,29-3-oxo-C48:2-[acp] + NADPH ⇌ a cis,cis-delta17,29-3-hydroxyC48:2-[acp] + NADP(+)  (intracellular)
   Genes: MetaCyc_GJBO_46_MONOMER or MetaCyc_GJBO_1301_MONOMER or MetaCyc_GJBO_1530_MONOMER or MetaCyc_GJBO_1676_MONOMER or MetaCyc_GJBO_1779_MONOMER or MetaCyc_GJBO_1989_MONOMER or MetaCyc_GJBO_3719_MONOMER or MetaCyc_GJBO_3750_MONOMER or MetaCyc_GJBO_3844_MONOMER or MetaCyc_GJBO_4230_MONOMER or MetaCyc_GJBO_4431_MONOMER or MetaCyc_GJBO_4439_MONOMER or MetaCyc_GJBO_4506_MONOMER

277. MNXR21506_i, EC 1.1.1.100
   H(+) + a 3-oxo-glutaryl-[acp] methyl ester + NADPH ⇌ a 3R-hydroxyglutaryl-[acp] methyl ester + NADP(+)  (intracellular)

278. MNXR21507_i, EC 4.2.1.59
   a 3R-hydroxyglutaryl-[acp] methyl ester ⇌ an enoylglutaryl-[acp] methyl ester + H2O  (intracellular)

279. MNXR23888_i, EC 1.1.1.100
   H(+) + a 3-oxo-petroslinoyl-[acp] + NADPH ⇌ a (R)-3-hydroxypetroselinoyl-[acp] + NADP(+)  (intracellular)

280. MNXR64039_i, EC 1.1.1.100
   H(+) + a cis-delta13-3-oxo-C32:1-[acp] + NADPH ⇌ a cis-delta13-3-hydroxyC32:1-[acp] + NADP(+)  (intracellular)

281. MNXR64051_i, EC 1.1.1.100
   H(+) + a cis-delta15-3-oxo-C34:1-[acp] + NADPH ⇌ a cis-delta15-3-hydroxyC34:1-[acp] + NADP(+)  (intracellular)

282. MNXR64059_i, EC 1.1.1.100
   H(+) + a cis,cis-delta19,37-3-oxo-C56:2-[acp] + NADPH ⇌ a cis,cis-delta19,37-3-hydroxy-C56:2-[acp] + NADP(+)  (intracellular)
   Genes: MetaCyc_GJBO_46_MONOMER or MetaCyc_GJBO_1301_MONOMER or MetaCyc_GJBO_1530_MONOMER or MetaCyc_GJBO_1676_MONOMER or MetaCyc_GJBO_1779_MONOMER or MetaCyc_GJBO_1989_MONOMER or MetaCyc_GJBO_3719_MONOMER or MetaCyc_GJBO_3750_MONOMER or MetaCyc_GJBO_3844_MONOMER or MetaCyc_GJBO_4230_MONOMER or MetaCyc_GJBO_4431_MONOMER or MetaCyc_GJBO_4439_MONOMER or MetaCyc_GJBO_4506_MONOMER

283. MNXR64065_i, EC 1.1.1.100
   H(+) + a cis,cis-delta15,27-3-oxo-C46:2-[acp] + NADPH ⇌ a cis,cis-delta15,27-3-hydroxyC46:2-[acp] + NADP(+)  (intracellular)
   Genes: MetaCyc_GJBO_46_MONOMER or MetaCyc_GJBO_1301_MONOMER or MetaCyc_GJBO_1530_MONOMER or MetaCyc_GJBO_1676_MONOMER or MetaCyc_GJBO_1779_MONOMER or MetaCyc_GJBO_1989_MONOMER or MetaCyc_GJBO_3719_MONOMER or MetaCyc_GJBO_3750_MONOMER or MetaCyc_GJBO_3844_MONOMER or MetaCyc_GJBO_4230_MONOMER or MetaCyc_GJBO_4431_MONOMER or MetaCyc_GJBO_4439_MONOMER or MetaCyc_GJBO_4506_MONOMER

284. MNXR64073_i, EC 1.1.1.100
   H(+) + a cis,cis-delta9,27-3-oxo-C46:2-[acp] + NADPH ⇌ a cis,cis-delta9,27-3-hydroxyC46:2-[acp] + NADP(+)  (intracellular)
   Genes: MetaCyc_GJBO_46_MONOMER or MetaCyc_GJBO_1301_MONOMER or MetaCyc_GJBO_1530_MONOMER or MetaCyc_GJBO_1676_MONOMER or MetaCyc_GJBO_1779_MONOMER or MetaCyc_GJBO_1989_MONOMER or MetaCyc_GJBO_3719_MONOMER or MetaCyc_GJBO_3750_MONOMER or MetaCyc_GJBO_3844_MONOMER or MetaCyc_GJBO_4230_MONOMER or MetaCyc_GJBO_4431_MONOMER or MetaCyc_GJBO_4439_MONOMER or MetaCyc_GJBO_4506_MONOMER

285. MNXR64052_i, EC 1.1.1.100
   H(+) + a cis-delta7-3-oxo-C26:1-[acp] + NADPH ⇌ a cis-delta7-3-hydroxyC26:1-[acp] + NADP(+)  (intracellular)

286. MNXR64011_i, EC 1.1.1.100
   H(+) + a cis,cis-delta13,31-3-oxo-C50:2-[acp] + NADPH ⇌ a cis,cis-delta13,31-3-hydroxy C50:2-[acp] + NADP(+)  (intracellular)
   Genes: MetaCyc_GJBO_46_MONOMER or MetaCyc_GJBO_1301_MONOMER or MetaCyc_GJBO_1530_MONOMER or MetaCyc_GJBO_1676_MONOMER or MetaCyc_GJBO_1779_MONOMER or MetaCyc_GJBO_1989_MONOMER or MetaCyc_GJBO_3719_MONOMER or MetaCyc_GJBO_3750_MONOMER or MetaCyc_GJBO_3844_MONOMER or MetaCyc_GJBO_4230_MONOMER or MetaCyc_GJBO_4431_MONOMER or MetaCyc_GJBO_4439_MONOMER or MetaCyc_GJBO_4506_MONOMER

287. MNXR23868_i, EC 1.1.1.100
   H(+) + NADPH + a 3-oxo-octanoyl-[acp] ⇌ a (R)-3-hydroxyoctanoyl-[acp] + NADP(+)  (intracellular)

288. MNXR20007_i, EC 4.2.1.59
   H2O + a trans oct-2-enoyl-[acp] ⇌ a (R)-3-hydroxyoctanoyl-[acp]  (intracellular)

289. MNXR64037_i, EC 1.1.1.100
   H(+) + a cis,cis-delta9,21-3-oxo-C40:2-[acp] + NADPH ⇌ a cis,cis-delta9,21-3-hydroxyC40:2-[acp] + NADP(+)  (intracellular)
   Genes: MetaCyc_GJBO_46_MONOMER or MetaCyc_GJBO_1301_MONOMER or MetaCyc_GJBO_1530_MONOMER or MetaCyc_GJBO_1676_MONOMER or MetaCyc_GJBO_1779_MONOMER or MetaCyc_GJBO_1989_MONOMER or MetaCyc_GJBO_3719_MONOMER or MetaCyc_GJBO_3750_MONOMER or MetaCyc_GJBO_3844_MONOMER or MetaCyc_GJBO_4230_MONOMER or MetaCyc_GJBO_4431_MONOMER or MetaCyc_GJBO_4439_MONOMER or MetaCyc_GJBO_4506_MONOMER

290. MNXR64025_i, EC 1.1.1.100
   H(+) + a cis,cis-delta17,35-3-oxo-C54:2-[acp] + NADPH ⇌ a cis,cis-delta17,35-3-hydroxyC54:2-[acp] + NADP(+)  (intracellular)
   Genes: MetaCyc_GJBO_46_MONOMER or MetaCyc_GJBO_1301_MONOMER or MetaCyc_GJBO_1530_MONOMER or MetaCyc_GJBO_1676_MONOMER or MetaCyc_GJBO_1779_MONOMER or MetaCyc_GJBO_1989_MONOMER or MetaCyc_GJBO_3719_MONOMER or MetaCyc_GJBO_3750_MONOMER or MetaCyc_GJBO_3844_MONOMER or MetaCyc_GJBO_4230_MONOMER or MetaCyc_GJBO_4431_MONOMER or MetaCyc_GJBO_4439_MONOMER or MetaCyc_GJBO_4506_MONOMER

291. MNXR64058_i, EC 1.1.1.100
   H(+) + a cis,cis-delta5,17-3-oxo-C36:2-[acp] + NADPH ⇌ a cis,cis-delta5,17-3-hydroxyC36:2[acp] + NADP(+)  (intracellular)
   Genes: MetaCyc_GJBO_46_MONOMER or MetaCyc_GJBO_1301_MONOMER or MetaCyc_GJBO_1530_MONOMER or MetaCyc_GJBO_1676_MONOMER or MetaCyc_GJBO_1779_MONOMER or MetaCyc_GJBO_1989_MONOMER or MetaCyc_GJBO_3719_MONOMER or MetaCyc_GJBO_3750_MONOMER or MetaCyc_GJBO_3844_MONOMER or MetaCyc_GJBO_4230_MONOMER or MetaCyc_GJBO_4431_MONOMER or MetaCyc_GJBO_4439_MONOMER or MetaCyc_GJBO_4506_MONOMER

292. MNXR64075_i, EC 1.1.1.100
   H(+) + a cis,cis-delta11,23-3-oxo-C42:2-[acp] + NADPH ⇌ a cis,cis-delta11,23-3-hydroxyC42:2-[acp] + NADP(+)  (intracellular)
   Genes: MetaCyc_GJBO_46_MONOMER or MetaCyc_GJBO_1301_MONOMER or MetaCyc_GJBO_1530_MONOMER or MetaCyc_GJBO_1676_MONOMER or MetaCyc_GJBO_1779_MONOMER or MetaCyc_GJBO_1989_MONOMER or MetaCyc_GJBO_3719_MONOMER or MetaCyc_GJBO_3750_MONOMER or MetaCyc_GJBO_3844_MONOMER or MetaCyc_GJBO_4230_MONOMER or MetaCyc_GJBO_4431_MONOMER or MetaCyc_GJBO_4439_MONOMER or MetaCyc_GJBO_4506_MONOMER

293. MNXR62274_i, EC 1.2.1.77
   H2O + NADP(+) + 3,4-dehydroadipyl-CoA semialdehyde ⇌ 2 H(+) + NADPH + cis-3,4-dehydroadipyl-CoA  (intracellular)
   Genes: MetaCyc_GJBO_3627_MONOMER

294. MNXR63202_i
   2 H(+) + 2,3-didehydroadipoyl-CoA ⇌ cis-3,4-dehydroadipyl-CoA  (intracellular)

295. MNXR24265_i, EC 1.6.5.-
   3 H(+) + methyl-1,4-benzoquinone + NADPH ⇌ methyl-1,4-benzoquinol + NADP(+)  (intracellular)
   Genes: MetaCyc_GJBO_1647_MONOMER

296. RXN-14014
   (4S)-4-hydroxy-2,3,4,5-tetrahydro-(2S)-dipicolinate + NADPH + H(+) ⇌ (S)-2,3,4,5-tetrahydrodipicolinate(2-) + NADP(+) + H2O  (intracellular)
   Genes: MetaCyc_GJBO_1567_MONOMER

297. MNXR63197_i
   H(+) + 3-oxo-3-phenylpropionyl-CoA + NADPH ⇌ 3-hydroxy-3-phenylpropionyl-CoA + NADP(+)  (intracellular)

298. MNXR22491_i
   H2O + (E)-cinnamoyl-CoA(4-) ⇌ 3-hydroxy-3-phenylpropionyl-CoA  (intracellular)

299. MNXR21359_i
   acetyl-CoA(4-) + benzaldehyde ⇌ 3-hydroxy-3-phenylpropionyl-CoA  (intracellular)

300. benzoyl-CoA,NADPH:oxygen oxidoreductase (2,3-hydroxylating) (MNXR9020_i), EC 1.14.12.21
   H(+) + benzoyl-CoA + dioxygen + NADPH ⇌ 2,3-dihydroxy-2,3-dihydrobenzoyl-CoA(4-) + NADP(+)  (intracellular)
   Genes: MetaCyc_GJBO_3623_MONOMER

301. MNXR37353_i, EC 4.1.2.44
   H(+) + H2O + 2,3-dihydroxy-2,3-dihydrobenzoyl-CoA(4-) ⇌ formate + 3,4-dehydroadipyl-CoA semialdehyde  (intracellular)
   Genes: MetaCyc_GJBO_3624_MONOMER

302. Formyl-L-methionyl peptide amidohydrolase (MNXR7342_i), EC 3.5.1.88
   H2O + formyl-L-methionyl peptide ⇌ H(+) + formate + methionyl peptide  (intracellular)
   Genes: MetaCyc_GJBO_781_MONOMER or MetaCyc_GJBO_4798_MONOMER

303. MNXR63351_i
   2 H(+) + H2O + dioxygen + 4-Imidazolone-5-propanoate ⇌ NH4(+) + formate + 4-oxoglutaramate  (intracellular)

304. MNXR57577_i, EC 4.1.99.17
   3 H(+) + 5'-deoxyadenosine + formate + L-methionine zwitterion + 4-amino-2-methyl-5-phosphonatomethylpyrimidine(2-) + carbon monoxide ⇌ S-adenosyl-L-methionine + 5-amino-1-(5-phosphonato-D-ribosyl)imidazol-3-ium  (intracellular)
   Genes: MetaCyc_GJBO_4754_MONOMER

305. MNXR57399_i, EC 2.1.1.189
   H(+) + 5-methyluracil747 in 23S rRNA + S-adenosyl-L-homocysteine ⇌ uracil747 in 23S rRNA + S-adenosyl-L-methionine  (intracellular)
   Genes: MetaCyc_GJBO_2570_MONOMER

306. MNXR63937_i
   S-adenosyl-L-homocysteine + a protein containing methylthiolated aspartate ⇌ S-adenosyl-L-methionine + protein polypeptide chain  (intracellular)
   Genes: MetaCyc_GJBO_4792_MONOMER

307. MNXR61742_i, EC 3.4.11.15, 3.4.11.20, 3.4.11.21, 3.4.11.3, 3.4.11.6, 3.4.18.1, 3.4.21.-, 3.4.21.1, 3.4.21.10, 3.4.21.100, 3.4.21.102, 3.4.21.103, 3.4.21.106, 3.4.21.107, 3.4.21.108, 3.4.21.109, 3.4.21.112, 3.4.21.117, 3.4.21.118, 3.4.21.12, 3.4.21.19, 3.4.21.2, 3.4.21.20, 3.4.21.25, 3.4.21.26, 3.4.21.3, 3.4.21.34, 3.4.21.35, 3.4.21.36, 3.4.21.37, 3.4.21.39, 3.4.21.4, 3.4.21.48, 3.4.21.49, 3.4.21.50, 3.4.21.53, 3.4.21.57, 3.4.21.59, 3.4.21.61, 3.4.21.62, 3.4.21.63, 3.4.21.64, 3.4.21.65, 3.4.21.66, 3.4.21.67, 3.4.21.70, 3.4.21.71, 3.4.21.76, 3.4.21.78, 3.4.21.79, 3.4.21.80, 3.4.21.81, 3.4.21.82, 3.4.21.90, 3.4.21.91, 3.4.21.92, 3.4.21.93, 3.4.21.94, 3.4.21.96, 3.4.21.97, 3.4.21.99, 3.4.22.1, 3.4.22.10, 3.4.22.15, 3.4.22.16, 3.4.22.2, 3.4.22.25, 3.4.22.27, 3.4.22.3, 3.4.22.30, 3.4.22.31, 3.4.22.32, 3.4.22.33, 3.4.22.34, 3.4.22.35, 3.4.22.37, 3.4.22.38, 3.4.22.39, 3.4.22.41, 3.4.22.42, 3.4.22.43, 3.4.22.44, 3.4.22.46, 3.4.22.47, 3.4.22.48, 3.4.22.50, 3.4.22.51, 3.4.22.52, 3.4.22.6, 3.4.22.67, 3.4.22.7, 3.4.22.8, 3.4.23.1, 3.4.23.12, 3.4.23.16, 3.4.23.18, 3.4.23.19, 3.4.23.2, 3.4.23.20, 3.4.23.21, 3.4.23.22, 3.4.23.23, 3.4.23.24, 3.4.23.25, 3.4.23.26, 3.4.23.28, 3.4.23.29, 3.4.23.3, 3.4.23.30, 3.4.23.31, 3.4.23.32, 3.4.23.34, 3.4.23.40, 3.4.23.41, 3.4.23.42, 3.4.23.44, 3.4.23.47, 3.4.23.49, 3.4.23.5, 3.4.24.1, 3.4.24.11, 3.4.24.12, 3.4.24.15, 3.4.24.17, 3.4.24.18, 3.4.24.20, 3.4.24.21, 3.4.24.22, 3.4.24.23, 3.4.24.24, 3.4.24.25, 3.4.24.26, 3.4.24.27, 3.4.24.28, 3.4.24.29, 3.4.24.30, 3.4.24.31, 3.4.24.33, 3.4.24.34, 3.4.24.35, 3.4.24.36, 3.4.24.37, 3.4.24.38, 3.4.24.39, 3.4.24.40, 3.4.24.41, 3.4.24.42, 3.4.24.43, 3.4.24.44, 3.4.24.45, 3.4.24.46, 3.4.24.47, 3.4.24.48, 3.4.24.49, 3.4.24.50, 3.4.24.51, 3.4.24.52, 3.4.24.53, 3.4.24.54, 3.4.24.6, 3.4.24.60, 3.4.24.61, 3.4.24.62, 3.4.24.63, 3.4.24.65, 3.4.24.66, 3.4.24.67, 3.4.24.69, 3.4.24.72, 3.4.24.73, 3.4.24.74, 3.4.24.78, 3.4.24.81, 3.4.24.83, 3.4.24.85, 3.4.25.1, 5.3.4.1
   protein polypeptide chain ⇌ a peptide  (intracellular)
   Genes: MetaCyc_GJBO_4763_MONOMER or MetaCyc_GJBO_1514_MONOMER or MetaCyc_GJBO_4410_MONOMER or MetaCyc_GJBO_67_MONOMER or MetaCyc_GJBO_328_MONOMER or MetaCyc_GJBO_1785_MONOMER or MetaCyc_GJBO_126_MONOMER or MetaCyc_GJBO_2555_MONOMER or MetaCyc_GJBO_3130_MONOMER or MetaCyc_GJBO_2823_MONOMER or MetaCyc_GJBO_3216_MONOMER or MetaCyc_GJBO_3951_MONOMER or MetaCyc_GJBO_2821_MONOMER or MetaCyc_GJBO_3911_MONOMER or MetaCyc_GJBO_1906_MONOMER or MetaCyc_GJBO_4867_MONOMER

308. MNXR61806_i, EC 3.4.24.32, 3.5.1.28
   H2O + peptidoglycan ⇌ N-acetylmuramate + a peptide  (intracellular)
   Genes: MetaCyc_GJBO_1771_MONOMER

309. MNXR61809_i, EC 3.4.24.57
   H2O + a O-sialoglycoprotein ⇌ a peptide  (intracellular)
   Genes: MetaCyc_GJBO_2578_MONOMER

310. MNXR61741_i, EC 3.4.11.-, 3.4.11.13, 3.4.11.22, 3.4.11.23
   H2O + protein polypeptide chain ⇌ an L-amino acid + a peptide  (intracellular)
   Genes: MetaCyc_GJBO_1823_MONOMER

311. MNXR61746_i, EC 3.4.11.4
   H2O + tripeptide ⇌ an L-amino acid + dipeptide  (intracellular)
   Genes: MetaCyc_GJBO_3908_MONOMER

312. MNXR36926_i, EC 3.4.13.9
   L-proline + an L-amino acid ⇌ a dipeptide with proline at carboxy terminal + H2O  (intracellular)
   Genes: MetaCyc_GJBO_1277_MONOMER

313. MNXR61739_i, EC 3.4.11.1, 3.4.11.14, 3.4.11.16, 3.4.11.9, 3.4.16.5, 3.4.17.1, 3.4.17.18, 3.4.17.19
   H2O + a peptide ⇌ an L-amino acid + a peptide  (intracellular)
   Genes: MetaCyc_GJBO_922_MONOMER or MetaCyc_GJBO_1823_MONOMER or MetaCyc_GJBO_1795_MONOMER

314. MNXR61958_i, EC 2.3.2.2
   5-L-glutamyl amino acid + a peptide ⇌ a (5-L-glutamyl)-L-peptide + an L-amino acid  (intracellular)
   Genes: MetaCyc_GJBO_2887_MONOMER

315. MNXR61801_i, EC 3.4.23.43
   a cleaved type IV prepillin + a peptide ⇌ a type IV prepillin  (intracellular)
   Genes: MetaCyc_GJBO_535_MONOMER or MetaCyc_GJBO_3429_MONOMER

316. MNXR61747_i, EC 3.4.11.5
   L-proline + a peptide ⇌ a L-prolyl peptide + H2O  (intracellular)
   Genes: MetaCyc_GJBO_4387_MONOMER

317. MNXR61783_i, EC 3.4.21.83, 3.4.24.16, 3.4.24.70
   oligopeptide ⇌ a peptide  (intracellular)
   Genes: MetaCyc_GJBO_3058_MONOMER or MetaCyc_GJBO_126_MONOMER or MetaCyc_GJBO_2555_MONOMER or MetaCyc_GJBO_3130_MONOMER

318. MNXR61745_i, EC 3.4.11.19
   H2O + a protein with N-terminal D-amino acid ⇌ a peptide + a D-amino acid  (intracellular)
   Genes: MetaCyc_GJBO_1821_MONOMER

319. MNXR61807_i, EC 3.4.24.-, 3.4.24.55, 3.4.24.76, 3.4.24.77
   H2O + protein polypeptide chain ⇌ a peptide  (intracellular)
   Genes: MetaCyc_GJBO_126_MONOMER or MetaCyc_GJBO_2555_MONOMER or MetaCyc_GJBO_3130_MONOMER

320. MNXR61518_i, EC 2.4.1.109
   a dolichyl β-D-mannosyl phosphate + protein polypeptide chain ⇌ a dolichyl phosphate + an O-D-mannosyl-protein  (intracellular)
   Genes: MetaCyc_GJBO_4672_MONOMER

321. ATP:protein phosphotransferase (MNXR59119_i), EC 2.7.1.13, 2.7.11.1, 2.7.11.10, 2.7.11.11, 2.7.11.12, 2.7.11.13, 2.7.11.17, 2.7.11.21, 2.7.11.22, 2.7.11.24, 2.7.11.25, 2.7.11.30, 2.7.11.8, 2.7.11.9, 2.7.12.1, 2.7.12.2
   ATP + protein polypeptide chain ⇌ a phosphoprotein + ADP  (intracellular)
   Genes: MetaCyc_GJBO_621_MONOMER or MetaCyc_GJBO_4313_MONOMER or MetaCyc_GJBO_449_MONOMER or MetaCyc_GJBO_3990_MONOMER or MetaCyc_GJBO_5074_MONOMER

322. L-Leucyl-tRNA:protein leucyltransferase (MNXR59540_i), EC 2.3.2.6
   Leu-tRNA(Leu) + protein polypeptide chain ⇌ L-leucyl-protein + polynucleotide  (intracellular)
   Genes: MetaCyc_GJBO_944_MONOMER

323. MNXR63935_i, EC 2.5.1.75
   Dimethylallyl diphosphate + polynucleotide ⇌ diphosphate(3-) + a tRNA containing N6-dimethylallyladenosine  (intracellular)
   Genes: MetaCyc_GJBO_837_MONOMER

324. MNXR64146_i, EC 6.2.1.-
   diphosphate(3-) + AMP + a (R)-2-hydroxy straight chain 2,3,4-saturated fatty acyl CoA ⇌ CoA + ATP + a (R)-2-hydroxy straight chain 2,3,4-saturated fatty acid  (intracellular)

325. MNXR20784_i, EC 6.3.4.5
   H(+) + canavaninosuccinate + diphosphate(3-) + AMP ⇌ O-ureidohomoserine + ATP + L-aspartate(1-)  (intracellular)
   Genes: MetaCyc_GJBO_2717_MONOMER

326. Deoxynucleoside triphosphate:DNA deoxynucleotidyltransferase (MNXR59141_i), EC 2.7.7.31, 2.7.7.49, 2.7.7.7
   2'-deoxyribonucleoside triphosphate + DNA ⇌ diphosphate(3-) + DNA  (intracellular)
   Genes: MetaCyc_GJBO_2_MONOMER or MetaCyc_GJBO_638_MONOMER or MetaCyc_GJBO_1794_MONOMER or MetaCyc_GJBO_2530_MONOMER or MetaCyc_GJBO_2640_MONOMER or MetaCyc_GJBO_2645_MONOMER or MetaCyc_GJBO_3009_MONOMER or MetaCyc_GJBO_3157_MONOMER or MetaCyc_GJBO_3165_MONOMER or MetaCyc_GJBO_3368_MONOMER or MetaCyc_GJBO_3399_MONOMER or MetaCyc_GJBO_3606_MONOMER or MetaCyc_GJBO_1069_MONOMER or MetaCyc_GJBO_1072_MONOMER or MetaCyc_GJBO_2054_MONOMER or MetaCyc_GJBO_4354_MONOMER or MetaCyc_GJBO_4358_MONOMER or MetaCyc_GJBO_1491_MONOMER or MetaCyc_GJBO_4349_MONOMER

327. MNXR61647_i, EC 3.1.21.7
   H2O + DNA ⇌ a 5'-phospho terminated DNA + a 3'-hydroxy terminated DNA  (intracellular)
   Genes: MetaCyc_GJBO_2529_MONOMER or MetaCyc_GJBO_2794_MONOMER

328. MNXR36846_i, EC 3.1.11.2
   DNA ⇌ DNA + a nucleoside monophosphate  (intracellular)
   Genes: MetaCyc_GJBO_2923_MONOMER or MetaCyc_GJBO_425_MONOMER

329. RXN0-7023
   RNase R degradation substrate RNA: + H2O ⇌ a nucleoside monophosphate + a diribonucleotide:  (intracellular)
   Genes: MetaCyc_GJBO_2736_MONOMER

330. 5'-ribonucleotide phosphohydrolase (MNXR36394_i), EC 3.1.3.31, 3.1.3.5
   H2O + a nucleoside monophosphate ⇌ ribonucleoside + phosphate  (intracellular)
   Genes: MetaCyc_GJBO_4580_MONOMER

331. 3',5'-Cyclic-nucleotide 5'-nucleotidohydrolase (MNXR35830_i), EC 3.1.4.17
   H(+) + a nucleoside monophosphate ⇌ a nucleoside 3',5'-cyclic phosphate + H2O  (intracellular)
   Genes: MetaCyc_GJBO_1695_MONOMER

332. MNXR61639_i, EC 3.1.13.3
   H2O + oligonucleotide ⇌ a nucleoside monophosphate  (intracellular)
   Genes: MetaCyc_GJBO_1945_MONOMER

333. MNXR61655_i, EC 3.1.26.4
   H2O + a RNA-DNA hybrid ⇌ DNA + a nucleoside monophosphate  (intracellular)
   Genes: MetaCyc_GJBO_635_MONOMER or MetaCyc_GJBO_2548_MONOMER

334. MNXR38001_i, EC 3.1.13.5
   a tRNA precursor with a 5' extension and a short 3' extension ⇌ a tRNA precursor with a 5' extension + a nucleoside monophosphate  (intracellular)

335. MNXR37999_i, EC 2.7.7.56
   ribonucleoside diphosphate + a tRNA precursor with a 5' extension ⇌ a tRNA precursor with a 5' extension and a short 3' extension + phosphate  (intracellular)
   Genes: MetaCyc_GJBO_2296_MONOMER

336. MNXR19665_i, EC 3.1.26.5
   a tRNA precursor with a 5' extension and a short 3' extension ⇌ a single-stranded RNA + a tRNA precursor with a short 3' extension  (intracellular)
   Genes: MetaCyc_GJBO_3077_MONOMER or MetaCyc_GJBO_3147_MONOMER or MetaCyc_GJBO_5088_MONOMER

337. MNXR24308_i, EC 3.1.26.5
   a tRNA precursor with a 5' extension ⇌ a single-stranded RNA + an uncharged tRNA  (intracellular)
   Genes: MetaCyc_GJBO_3077_MONOMER or MetaCyc_GJBO_3147_MONOMER or MetaCyc_GJBO_5088_MONOMER

338. MNXR19661_i, EC 3.1.26.12
   RNase E degradation substrate mRNA ⇌ a single-stranded RNA  (intracellular)
   Genes: MetaCyc_GJBO_1766_MONOMER or MetaCyc_GJBO_3077_MONOMER or MetaCyc_GJBO_3147_MONOMER

339. MNXR24321_i, EC 3.1.26.12
   RNase E mRNA processing substrate ⇌ RNase E processing product mRNA + a single-stranded RNA  (intracellular)
   Genes: MetaCyc_GJBO_1766_MONOMER or MetaCyc_GJBO_3077_MONOMER or MetaCyc_GJBO_3147_MONOMER

340. MNXR24322_i, EC 3.1.26.12
   5S rRNA + 2 a single-stranded RNA ⇌ 9S rRNA  (intracellular)
   Genes: MetaCyc_GJBO_1766_MONOMER or MetaCyc_GJBO_3077_MONOMER or MetaCyc_GJBO_3147_MONOMER

341. MNXR24323_i, EC 3.1.26.12
   RNase G degradation substrate mRNA ⇌ 2 a single-stranded RNA  (intracellular)
   Genes: MetaCyc_GJBO_1766_MONOMER or MetaCyc_GJBO_3077_MONOMER or MetaCyc_GJBO_3147_MONOMER